iRS1563 (opencobra/m_model_collection): Caprolactam degradation
Organism: Zea mays
5 reactions and 9 genes.
The model file names no subsystems; reactions are grouped by the subsystem or pathway that their identifiers have in BiGG, VMH, KEGG or MetaCyc, so a group may be only a fragment of its pathway.

1. 6-Hydroxyhexanoate:NADP+ oxidoreductase (R05231_c)
   6-Hydroxyhexanoic acid + NADP+ ⇌ NADPH + Adipate semialdehyde + H+  (cytoplasm)
   Genes: LOC100283443

2. rxn04749 (R06940_c)
   N-Cyclohexylformamide + H2O → Formate + Cyclohexylamine  (cytoplasm)
   Genes: LOC100284785

3. Cyclohexylamine:oxygen oxidoreductase (deaminating) (R02233_c)
   Cyclohexylamine + H2O + Oxygen ⇌ H2O2 + NH3 + Cyclohexanone  (cytoplasm)
   Genes: LOC100282090 and GRMZM2G043291 and GRMZM2G338131 and LOC103652802

4. dicarboxylate acyl coa transferase (c6:0) (R06944_c)
   Adipate + ATP + CoA ⇌ Diphosphate + Adipyl-CoA + AMP + H+  (cytoplasm)
   Genes: LOC103646265

5. dicarboxylate acyl-coa dehydrogenase (c6:0) (R06943_c)
   Adipyl-CoA + FAD ⇌ FADH2 + 5-Carboxy-2-pentenoyl-CoA  (cytoplasm)
   Genes: LOC100280420 or LOC100273876

Genes: LOC100282090, GRMZM2G043291, GRMZM2G338131, LOC103652802, LOC100283443, LOC100284785, LOC100280420, LOC100273876, LOC103646265